One subsystem of KBase model GCF_000513295.1, a genome-scale metabolic model of Magnetospirillum gryphiswaldense MSR-1 v2: 3 reactions and 2 genes.
The model file names no subsystems; reactions are grouped by the subsystem or pathway that their identifiers have in BiGG, VMH, KEGG or MetaCyc, so a group may be only a fragment of its pathway.

reaction | equation | compartment | EC | gene rule | PMID
Geranylgeranyl-diphosphate:geranylgeranyl-diphosphate geranylgeranyltransferase | 2 Geranylgeranyl diphosphate → PPi + H+ + Prephytoene diphosphate | cytosol | 2.5.1.32, 2.5.1.99 | MGMSR_RS05910 and MGMSR_RS05920 | -
prephytoene diphosphate:geranylgeranyl-diphosphate geranylgeranyltransferase | Prephytoene diphosphate → PPi + H+ + 15-cis-Phytoene | cytosol | 2.5.1.32 | MGMSR_RS05910 and MGMSR_RS05920 | -
prephytoene diphosphate:geranylgeranyl-diphosphate geranylgeranyltransferase | Prephytoene diphosphate → PPi + H+ + Phytoene | cytosol | 2.5.1.32 | MGMSR_RS05910 and MGMSR_RS05920 | -

Genes: MGMSR_RS05910, MGMSR_RS05920

Subsystem: Carotenoid biosynthesis